Pathway: Metabolic pathways - Firmicutes bacterium ASF500 (part 1 of 4)
KEGG pathway fbs01100
Organism: Firmicutes bacterium ASF500 (Prokaryotes > Bacteria > other Bacillota > unclassified Bacillota)
Projected from a reference pathway through KEGG orthologs, so not all of it need apply to this organism.
Only part of this genome's gene assignments is listed here.
Class: Pathway map

Fatty acid biosynthesis, elongation (module M00083, complete in this genome)
1. Acetyl-[acyl-carrier protein] + Malonyl-[acyl-carrier protein] <=> Acetoacetyl-[acp]. Acetyl-[acyl-carrier protein] + Malonyl-[acyl-carrier protein] <=> Acetoacetyl-[acp] + CO2 + Acyl-carrier protein (R04355, EC 2.3.1.179). Catalysed by 3-oxoacyl-[acyl-carrier-protein] synthase II: fabF (N510_001945).
2. Acetoacetyl-[acp] <=> (3R)-3-Hydroxybutanoyl-[acyl-carrier protein]. (3R)-3-Hydroxybutanoyl-[acyl-carrier protein] + NADP+ <=> Acetoacetyl-[acp] + NADPH + H+ (R04533, EC 1.1.1.100). Catalysed by 3-oxoacyl-[acyl-carrier protein] reductase: fabG_1 (N510_001944), fabG_2 (N510_002793).
3. (3R)-3-Hydroxybutanoyl-[acyl-carrier protein] <=> But-2-enoyl-[acyl-carrier protein]. (3R)-3-Hydroxybutanoyl-[acyl-carrier protein] <=> But-2-enoyl-[acyl-carrier protein] + H2O (R04428, EC 4.2.1.59). Catalysed by 3-hydroxyacyl-[acyl-carrier-protein] dehydratase: fabZ (N510_001946).
4. But-2-enoyl-[acyl-carrier protein] <=> Butyryl-[acp]. Reaction R04429 or R04430.
5. Butyryl-[acp] + Malonyl-[acyl-carrier protein] <=> 3-Oxohexanoyl-[acp]. Butyryl-[acp] + Malonyl-[acyl-carrier protein] <=> 3-Oxohexanoyl-[acp] + CO2 + Acyl-carrier protein (R04952, EC 2.3.1.179). Catalysed by 3-oxoacyl-[acyl-carrier-protein] synthase II: fabF.
6. 3-Oxohexanoyl-[acp] <=> (3R)-3-Hydroxyhexanoyl-[acyl-carrier protein]. (3R)-3-Hydroxyhexanoyl-[acyl-carrier protein] + NADP+ <=> 3-Oxohexanoyl-[acp] + NADPH + H+ (R04953, EC 1.1.1.100). Catalysed by 3-oxoacyl-[acyl-carrier protein] reductase: fabG_1, fabG_2.
7. (3R)-3-Hydroxyhexanoyl-[acyl-carrier protein] <=> trans-Hex-2-enoyl-[acp]. (3R)-3-Hydroxyhexanoyl-[acyl-carrier protein] <=> trans-Hex-2-enoyl-[acp] + H2O (R04954, EC 4.2.1.59). Catalysed by 3-hydroxyacyl-[acyl-carrier-protein] dehydratase: fabZ.
8. trans-Hex-2-enoyl-[acp] <=> Hexanoyl-[acp]. Reaction R04955 or R04956.
9. Hexanoyl-[acp] + Malonyl-[acyl-carrier protein] <=> 3-Oxooctanoyl-[acp]. Hexanoyl-[acp] + Malonyl-[acyl-carrier protein] <=> 3-Oxooctanoyl-[acp] + CO2 + Acyl-carrier protein (R04957, EC 2.3.1.179). Catalysed by 3-oxoacyl-[acyl-carrier-protein] synthase II: fabF.
10. 3-Oxooctanoyl-[acp] <=> (3R)-3-Hydroxyoctanoyl-[acyl-carrier protein]. (3R)-3-Hydroxyoctanoyl-[acyl-carrier protein] + NADP+ <=> 3-Oxooctanoyl-[acp] + NADPH + H+ (R04536, EC 1.1.1.100). Catalysed by 3-oxoacyl-[acyl-carrier protein] reductase: fabG_1, fabG_2.
11. (3R)-3-Hydroxyoctanoyl-[acyl-carrier protein] <=> trans-Oct-2-enoyl-[acp]. (3R)-3-Hydroxyoctanoyl-[acyl-carrier protein] <=> trans-Oct-2-enoyl-[acp] + H2O (R04537, EC 4.2.1.59). Catalysed by 3-hydroxyacyl-[acyl-carrier-protein] dehydratase: fabZ.
12. trans-Oct-2-enoyl-[acp] <=> Octanoyl-[acp]. Reaction R04958 or R04959.
13. Octanoyl-[acp] + Malonyl-[acyl-carrier protein] <=> 3-Oxodecanoyl-[acp]. Octanoyl-[acp] + Malonyl-[acyl-carrier protein] <=> 3-Oxodecanoyl-[acp] + CO2 + Acyl-carrier protein (R04960, EC 2.3.1.179). Catalysed by 3-oxoacyl-[acyl-carrier-protein] synthase II: fabF.
14. 3-Oxodecanoyl-[acp] <=> (3R)-3-Hydroxydecanoyl-[acyl-carrier protein]. (3R)-3-Hydroxydecanoyl-[acyl-carrier protein] + NADP+ <=> 3-Oxodecanoyl-[acp] + NADPH (R04534, EC 1.1.1.100). Catalysed by 3-oxoacyl-[acyl-carrier protein] reductase: fabG_1, fabG_2.
15. (3R)-3-Hydroxydecanoyl-[acyl-carrier protein] <=> trans-Dec-2-enoyl-[acp]. (3R)-3-Hydroxydecanoyl-[acyl-carrier protein] <=> trans-Dec-2-enoyl-[acp] + H2O (R04535, EC 4.2.1.59). Catalysed by 3-hydroxyacyl-[acyl-carrier-protein] dehydratase: fabZ.
16. trans-Dec-2-enoyl-[acp] <=> Decanoyl-[acp]. Reaction R04961 or R04962.
17. Decanoyl-[acp] + Malonyl-[acyl-carrier protein] <=> 3-Oxododecanoyl-[acp]. Decanoyl-[acp] + Malonyl-[acyl-carrier protein] <=> 3-Oxododecanoyl-[acp] + CO2 + Acyl-carrier protein (R04963, EC 2.3.1.179). Catalysed by 3-oxoacyl-[acyl-carrier-protein] synthase II: fabF.
18. 3-Oxododecanoyl-[acp] <=> (3R)-3-Hydroxydodecanoyl-[acyl-carrier protein]. (3R)-3-Hydroxydodecanoyl-[acyl-carrier protein] + NADP+ <=> 3-Oxododecanoyl-[acp] + NADPH + H+ (R04964, EC 1.1.1.100). Catalysed by 3-oxoacyl-[acyl-carrier protein] reductase: fabG_1, fabG_2.
19. (3R)-3-Hydroxydodecanoyl-[acyl-carrier protein] <=> trans-Dodec-2-enoyl-[acp]. (3R)-3-Hydroxydodecanoyl-[acyl-carrier protein] <=> trans-Dodec-2-enoyl-[acp] + H2O (R04965, EC 4.2.1.59). Catalysed by 3-hydroxyacyl-[acyl-carrier-protein] dehydratase: fabZ.
20. trans-Dodec-2-enoyl-[acp] <=> Dodecanoyl-[acyl-carrier protein]. Reaction R04724 or R04725.
21. Dodecanoyl-[acyl-carrier protein] + Malonyl-[acyl-carrier protein] <=> 3-Oxotetradecanoyl-[acp]. Dodecanoyl-[acyl-carrier protein] + Malonyl-[acyl-carrier protein] <=> 3-Oxotetradecanoyl-[acp] + CO2 + Acyl-carrier protein (R04726, EC 2.3.1.179). Catalysed by 3-oxoacyl-[acyl-carrier-protein] synthase II: fabF.
22. 3-Oxotetradecanoyl-[acp] <=> (3R)-3-Hydroxytetradecanoyl-[acyl-carrier protein]. (3R)-3-Hydroxytetradecanoyl-[acyl-carrier protein] + NADP+ <=> 3-Oxotetradecanoyl-[acp] + NADPH + H+ (R04566, EC 1.1.1.100). Catalysed by 3-oxoacyl-[acyl-carrier protein] reductase: fabG_1, fabG_2.
23. (3R)-3-Hydroxytetradecanoyl-[acyl-carrier protein] <=> trans-Tetradec-2-enoyl-[acp]. (3R)-3-Hydroxytetradecanoyl-[acyl-carrier protein] <=> trans-Tetradec-2-enoyl-[acp] + H2O (R04568, EC 4.2.1.59). Catalysed by 3-hydroxyacyl-[acyl-carrier-protein] dehydratase: fabZ.
24. trans-Tetradec-2-enoyl-[acp] <=> Tetradecanoyl-[acp]. Reaction R04966 or R04967.
25. Tetradecanoyl-[acp] + Malonyl-[acyl-carrier protein] <=> 3-Oxohexadecanoyl-[acp]. Tetradecanoyl-[acp] + Malonyl-[acyl-carrier protein] <=> 3-Oxohexadecanoyl-[acp] + CO2 + Acyl-carrier protein (R04968, EC 2.3.1.179). Catalysed by 3-oxoacyl-[acyl-carrier-protein] synthase II: fabF.
26. 3-Oxohexadecanoyl-[acp] <=> (3R)-3-Hydroxypalmitoyl-[acyl-carrier protein]. (3R)-3-Hydroxypalmitoyl-[acyl-carrier protein] + NADP+ <=> 3-Oxohexadecanoyl-[acp] + NADPH + H+ (R04543, EC 1.1.1.100). Catalysed by 3-oxoacyl-[acyl-carrier protein] reductase: fabG_1, fabG_2.
27. (3R)-3-Hydroxypalmitoyl-[acyl-carrier protein] <=> trans-Hexadec-2-enoyl-[acp]. (3R)-3-Hydroxypalmitoyl-[acyl-carrier protein] <=> trans-Hexadec-2-enoyl-[acp] + H2O (R04544, EC 4.2.1.59). Catalysed by 3-hydroxyacyl-[acyl-carrier-protein] dehydratase: fabZ.
28. trans-Hexadec-2-enoyl-[acp] <=> Hexadecanoyl-[acp]. Reaction R04969 or R04970.

Valine/isoleucine biosynthesis, pyruvate => valine / 2-oxobutanoate => isoleucine (module M00019, complete in this genome)
1. Pyruvate <=> (S)-2-Acetolactate. (S)-2-Acetolactate + CO2 <=> 2 Pyruvate (R00226, EC 2.2.1.6). Catalysed by acetolactate synthase I/II/III large subunit: ilvB_1 (N510_002380), ilvB_2 (N510_002384); acetolactate synthase I/III small subunit: ilvH_1 (N510_002379), ilvH_2 (N510_002383).
2. (S)-2-Acetolactate <=> 3-Hydroxy-3-methyl-2-oxobutanoic acid (R05071, EC 1.1.1.86). Catalysed by ketol-acid reductoisomerase: ilvC (N510_002378).
3. 3-Hydroxy-3-methyl-2-oxobutanoic acid => (R)-2,3-Dihydroxy-3-methylbutanoate. (R)-2,3-Dihydroxy-3-methylbutanoate + NADP+ <=> 3-Hydroxy-3-methyl-2-oxobutanoic acid + NADPH + H+ (R04440, EC 1.1.1.86). Catalysed by ketol-acid reductoisomerase: ilvC.
  Alternative to steps 2-3: (S)-2-Acetolactate => (R)-2,3-Dihydroxy-3-methylbutanoate. (R)-2,3-Dihydroxy-3-methylbutanoate + NADP+ <=> (S)-2-Acetolactate + NADPH + H+ (R04439, EC 1.1.1.86). Catalysed by ketol-acid reductoisomerase: ilvC.
4. (R)-2,3-Dihydroxy-3-methylbutanoate <=> 3-Methyl-2-oxobutanoic acid. (R)-2,3-Dihydroxy-3-methylbutanoate <=> 3-Methyl-2-oxobutanoic acid + H2O (R04441, EC 4.2.1.9). Catalysed by dihydroxy-acid dehydratase: ilvD (N510_002495).
5. 3-Methyl-2-oxobutanoic acid <=> L-Valine. L-Valine + 2-Oxoglutarate <=> 3-Methyl-2-oxobutanoic acid + L-Glutamate (R01214, EC 2.6.1.42). Catalysed by branched-chain amino acid aminotransferase: ilvK (N510_002483).
6. New starting compound: 2-Oxobutanoate <=> (S)-2-Aceto-2-hydroxybutanoate. Pyruvate + 2-Oxobutanoate <=> (S)-2-Aceto-2-hydroxybutanoate + CO2 (R08648, EC 2.2.1.6). Catalysed by acetolactate synthase I/II/III large subunit: ilvB_1, ilvB_2; acetolactate synthase I/III small subunit: ilvH_1, ilvH_2.
7. (S)-2-Aceto-2-hydroxybutanoate <=> (R)-3-Hydroxy-3-methyl-2-oxopentanoate (R05069, EC 1.1.1.86). Catalysed by ketol-acid reductoisomerase: ilvC.
8. (R)-3-Hydroxy-3-methyl-2-oxopentanoate => (R)-2,3-Dihydroxy-3-methylpentanoate. (R)-2,3-Dihydroxy-3-methylpentanoate + NADP+ <=> (R)-3-Hydroxy-3-methyl-2-oxopentanoate + NADPH + H+ (R05068, EC 1.1.1.86). Catalysed by ketol-acid reductoisomerase: ilvC.
9. (R)-2,3-Dihydroxy-3-methylpentanoate <=> (S)-3-Methyl-2-oxopentanoic acid. (R)-2,3-Dihydroxy-3-methylpentanoate <=> (S)-3-Methyl-2-oxopentanoic acid + H2O (R05070, EC 4.2.1.9). Catalysed by dihydroxy-acid dehydratase: ilvD.
10. (S)-3-Methyl-2-oxopentanoic acid <=> L-Isoleucine. L-Isoleucine + 2-Oxoglutarate <=> (S)-3-Methyl-2-oxopentanoic acid + L-Glutamate (R02199, EC 2.6.1.42). Catalysed by branched-chain amino acid aminotransferase: ilvK.

Glycolysis (Embden-Meyerhof pathway), glucose => pyruvate (module M00001, complete in this genome)
1. alpha-D-Glucose <=> alpha-D-Glucose 6-phosphate. ATP + alpha-D-Glucose <=> ADP + alpha-D-Glucose 6-phosphate (R01786, EC 2.7.1.2). Catalysed by glucokinase: glkA (N510_002708).
2. alpha-D-Glucose 6-phosphate <=> D-Fructose 6-phosphate (R13199, EC 5.3.1.9). Catalysed by glucose-6-phosphate isomerase: pgi (N510_001158).
3. D-Fructose 6-phosphate <=> D-Fructose 1,6-bisphosphate. ATP + D-Fructose 6-phosphate <=> ADP + D-Fructose 1,6-bisphosphate (R00756, EC 2.7.1.11). Catalysed by 6-phosphofructokinase 1: pfkA (N510_001628); ATP-dependent phosphofructokinase / diphosphate-dependent phosphofructokinase: pfp (N510_000408).
4. D-Fructose 1,6-bisphosphate <=> Glycerone phosphate + D-Glyceraldehyde 3-phosphate (R01068, EC 4.1.2.13). Catalysed by fructose-bisphosphate aldolase, class II: fba (N510_000404).
5. Glycerone phosphate <=> D-Glyceraldehyde 3-phosphate. D-Glyceraldehyde 3-phosphate <=> Glycerone phosphate (R01015, EC 5.3.1.1). Catalysed by triosephosphate isomerase (TIM): tpiA (N510_001450).
6. D-Glyceraldehyde 3-phosphate <=> 3-Phospho-D-glyceroyl phosphate. D-Glyceraldehyde 3-phosphate + Orthophosphate + NAD+ <=> 3-Phospho-D-glyceroyl phosphate + NADH + H+ (R01061, EC 1.2.1.12). Catalysed by glyceraldehyde 3-phosphate dehydrogenase (phosphorylating): gapA (N510_001839).
7. 3-Phospho-D-glyceroyl phosphate <=> 3-Phospho-D-glycerate. ATP + 3-Phospho-D-glycerate <=> ADP + 3-Phospho-D-glyceroyl phosphate (R01512, EC 2.7.2.3). Catalysed by phosphoglycerate kinase: pgk (N510_001451).
8. 3-Phospho-D-glycerate <=> 2-Phospho-D-glycerate. 2-Phospho-D-glycerate <=> 3-Phospho-D-glycerate (R01518, EC 5.4.2.12). Catalysed by 2,3-bisphosphoglycerate-independent phosphoglycerate mutase: gpmI (N510_001449).
9. 2-Phospho-D-glycerate <=> Phosphoenolpyruvate. 2-Phospho-D-glycerate <=> Phosphoenolpyruvate + H2O (R00658, EC 4.2.1.11). Catalysed by enolase 1/2/3: eno (N510_001448).
10. Phosphoenolpyruvate <=> Pyruvate. ATP + Pyruvate <=> ADP + Phosphoenolpyruvate (R00200, EC 2.7.1.40). Catalysed by pyruvate kinase: pyk_1 (N510_001503), pyk_2 (N510_002735).

Lysine biosynthesis, DAP aminotransferase pathway, aspartate => lysine (module M00527, complete in this genome)
1. L-Aspartate <=> 4-Phospho-L-aspartate. ATP + L-Aspartate <=> ADP + 4-Phospho-L-aspartate (R00480, EC 2.7.2.4). Catalysed by aspartate kinase: lysC (N510_003154).
2. 4-Phospho-L-aspartate <=> L-Aspartate 4-semialdehyde. L-Aspartate 4-semialdehyde + Orthophosphate + NADP+ <=> 4-Phospho-L-aspartate + NADPH + H+ (R02291, EC 1.2.1.11). Catalysed by aspartate-semialdehyde dehydrogenase: asd2 (N510_000380).
3. L-Aspartate 4-semialdehyde <=> (2S,4S)-4-Hydroxy-2,3,4,5-tetrahydrodipicolinate. L-Aspartate 4-semialdehyde + Pyruvate <=> (2S,4S)-4-Hydroxy-2,3,4,5-tetrahydrodipicolinate + H2O (R10147, EC 4.3.3.7). Catalysed by 4-hydroxy-tetrahydrodipicolinate synthase: dapA (N510_000374).
4. (2S,4S)-4-Hydroxy-2,3,4,5-tetrahydrodipicolinate <=> 2,3,4,5-Tetrahydrodipicolinate. 2,3,4,5-Tetrahydrodipicolinate + NAD+ + H2O <=> (2S,4S)-4-Hydroxy-2,3,4,5-tetrahydrodipicolinate + NADH + H+ (R04198, EC 1.17.1.8). Catalysed by 4-hydroxy-tetrahydrodipicolinate reductase: dapB (N510_000373). Alternatively: 2,3,4,5-Tetrahydrodipicolinate + NADP+ + H2O <=> (2S,4S)-4-Hydroxy-2,3,4,5-tetrahydrodipicolinate + NADPH + H+ (R04199, EC 1.17.1.8). Catalysed by 4-hydroxy-tetrahydrodipicolinate reductase: dapB.
5. 2,3,4,5-Tetrahydrodipicolinate <=> LL-2,6-Diaminoheptanedioate. LL-2,6-Diaminoheptanedioate + 2-Oxoglutarate <=> 2,3,4,5-Tetrahydrodipicolinate + L-Glutamate + H2O (R07613, EC 2.6.1.83). Catalysed by LL-diaminopimelate aminotransferase: dapL (N510_002526).
6. LL-2,6-Diaminoheptanedioate <=> meso-2,6-Diaminoheptanedioate (R02735, EC 5.1.1.7). Catalysed by diaminopimelate epimerase: dapF_1 (N510_002255), dapF_2 (N510_003092).
7. meso-2,6-Diaminoheptanedioate <=> L-Lysine. meso-2,6-Diaminoheptanedioate <=> L-Lysine + CO2 (R00451, EC 4.1.1.20). Catalysed by diaminopimelate decarboxylase: lysA (N510_003090).

Ornithine biosynthesis, glutamate => ornithine (module M00028, complete in this genome)
1. L-Glutamate <=> N-Acetyl-L-glutamate. Acetyl-CoA + L-Glutamate <=> CoA + N-Acetyl-L-glutamate (R00259, EC 2.3.1.1). Catalysed by glutamate N-acetyltransferase / amino-acid N-acetyltransferase: argJ (N510_001487).
2. N-Acetyl-L-glutamate <=> N-Acetyl-L-glutamate 5-phosphate. ATP + N-Acetyl-L-glutamate <=> ADP + N-Acetyl-L-glutamate 5-phosphate (R02649, EC 2.7.2.8). Catalysed by acetylglutamate kinase: argB (N510_001486).
3. N-Acetyl-L-glutamate 5-phosphate <=> N-Acetyl-L-glutamate 5-semialdehyde. N-Acetyl-L-glutamate 5-semialdehyde + Orthophosphate + NADP+ <=> N-Acetyl-L-glutamate 5-phosphate + NADPH + H+ (R03443, EC 1.2.1.38). Catalysed by N-acetyl-gamma-glutamyl-phosphate reductase: argC (N510_001488).
4. N-Acetyl-L-glutamate 5-semialdehyde <=> N-Acetylornithine. N-Acetylornithine + 2-Oxoglutarate <=> N-Acetyl-L-glutamate 5-semialdehyde + L-Glutamate (R02283, EC 2.6.1.11). Catalysed by acetylornithine/N-succinyldiaminopimelate aminotransferase: argD (N510_001485).
5. N-Acetylornithine <=> L-Ornithine. N-Acetylornithine + L-Glutamate <=> L-Ornithine + N-Acetyl-L-glutamate (R02282, EC 2.3.1.35). Catalysed by glutamate N-acetyltransferase / amino-acid N-acetyltransferase: argJ.

Coenzyme A biosynthesis, pantothenate => CoA (module M00120, complete in this genome)
1. Pantothenate <=> D-4'-Phosphopantothenate. ATP + Pantothenate <=> ADP + D-4'-Phosphopantothenate (R03018, EC 2.7.1.33). Catalysed by type III pantothenate kinase: coaX (N510_001469).
2. D-4'-Phosphopantothenate <=> (R)-4'-Phosphopantothenoyl-L-cysteine. CTP + D-4'-Phosphopantothenate + L-Cysteine <=> CMP + Diphosphate + (R)-4'-Phosphopantothenoyl-L-cysteine (R04231, EC 6.3.2.5). Catalysed by phosphopantothenoylcysteine decarboxylase / phosphopantothenate---cysteine ligase: coaBC (N510_001468).
3. (R)-4'-Phosphopantothenoyl-L-cysteine <=> Pantetheine 4'-phosphate. (R)-4'-Phosphopantothenoyl-L-cysteine <=> Pantetheine 4'-phosphate + CO2 (R03269, EC 4.1.1.36). Catalysed by phosphopantothenoylcysteine decarboxylase / phosphopantothenate---cysteine ligase: coaBC.
4. Pantetheine 4'-phosphate <=> Dephospho-CoA. ATP + Pantetheine 4'-phosphate <=> Diphosphate + Dephospho-CoA (R03035, EC 2.7.7.3). Catalysed by pantetheine-phosphate adenylyltransferase: coaD (N510_000565).
5. Dephospho-CoA <=> CoA. ATP + Dephospho-CoA <=> ADP + CoA (R00130, EC 2.7.1.24). Catalysed by dephospho-CoA kinase: coaE (N510_000435).

Histidine degradation, histidine => N-formiminoglutamate => glutamate (module M00045, complete in this genome)
1. L-Histidine <=> Urocanate. L-Histidine <=> Urocanate + Ammonia (R01168, EC 4.3.1.3). Catalysed by histidine ammonia-lyase: hutH_1 (N510_000946), hutH_2 (N510_000964), hutH_3 (N510_001810), N510_001811, hutH_4 (N510_002802), hutH_5 (N510_003296).
2. Urocanate <=> 4-Imidazolone-5-propanoate. 4-Imidazolone-5-propanoate <=> Urocanate + H2O (R02914, EC 4.2.1.49). Catalysed by urocanate hydratase: hutU (N510_001789).
3. 4-Imidazolone-5-propanoate <=> N-Formimino-L-glutamate. 4-Imidazolone-5-propanoate + H2O <=> N-Formimino-L-glutamate (R02288, EC 3.5.2.7). Catalysed by imidazolonepropionase: hutI_2 (N510_001790).
4. N-Formimino-L-glutamate <=> N-Formyl-L-glutamate. Reaction R02286.
5. N-Formyl-L-glutamate <=> L-Glutamate. Reaction R00525.
  Alternative to steps 4-5: N-Formimino-L-glutamate <=> L-Glutamate. 5-Formiminotetrahydrofolate + L-Glutamate <=> Tetrahydrofolate + N-Formimino-L-glutamate (R02287, EC 2.1.2.5). Catalysed by glutamate formiminotransferase / 5-formyltetrahydrofolate cyclo-ligase: N510_001787.

Galactose degradation, Leloir pathway, galactose => alpha-D-glucose-1P (module M00632, complete in this genome)
1. D-Galactose <=> alpha-D-Galactose (R10619, EC 5.1.3.3). Catalysed by aldose 1-epimerase: mro (N510_002433).
2. alpha-D-Galactose <=> alpha-D-Galactose 1-phosphate. ATP + alpha-D-Galactose <=> ADP + alpha-D-Galactose 1-phosphate (R01092, EC 2.7.1.6). Catalysed by galactokinase: galK (N510_002431).
3. alpha-D-Galactose 1-phosphate + UDP-glucose <=> UDP-alpha-D-galactose + D-Glucose 1-phosphate. UDP-glucose + alpha-D-Galactose 1-phosphate <=> D-Glucose 1-phosphate + UDP-alpha-D-galactose (R00955, EC 2.7.7.12). Catalysed by UDPglucose--hexose-1-phosphate uridylyltransferase: galT (N510_002432).
4. UDP-alpha-D-galactose <=> UDP-glucose. UDP-glucose <=> UDP-alpha-D-galactose (R00291, EC 5.1.3.2). Catalysed by UDP-glucose 4-epimerase: lnpD (N510_002670).

Leucine biosynthesis, 2-oxoisovalerate => 2-oxoisocaproate (module M00432, complete in this genome)
1. 3-Methyl-2-oxobutanoic acid + Acetyl-CoA <=> alpha-Isopropylmalate. alpha-Isopropylmalate + CoA <=> Acetyl-CoA + 3-Methyl-2-oxobutanoic acid + H2O (R01213, EC 2.3.3.13). Catalysed by 2-isopropylmalate synthase: leuA (N510_001096).
2. alpha-Isopropylmalate => (2R,3S)-3-Isopropylmalate. alpha-Isopropylmalate <=> 2-Isopropylmaleate + H2O (R03968, EC 4.2.1.33). Catalysed by 3-isopropylmalate/(R)-2-methylmalate dehydratase large subunit: dmdA (N510_002962); 3-isopropylmalate/(R)-2-methylmalate dehydratase small subunit: dmdB_1 (N510_000757), dmdB_2 (N510_002961). Then: (2R,3S)-3-Isopropylmalate <=> 2-Isopropylmaleate + H2O (R04001, EC 4.2.1.33). Catalysed by 3-isopropylmalate/(R)-2-methylmalate dehydratase large subunit: dmdA; 3-isopropylmalate/(R)-2-methylmalate dehydratase small subunit: dmdB_1, dmdB_2.
3. (2R,3S)-3-Isopropylmalate <=> 4-Methyl-2-oxopentanoate. (2R,3S)-3-Isopropylmalate + NAD+ <=> (2S)-2-Isopropyl-3-oxosuccinate + NADH + H+ (R04426, EC 1.1.1.85). Catalysed by 3-isopropylmalate dehydrogenase: leuB (N510_002959). Then: 4-Methyl-2-oxopentanoate + CO2 <=> (2S)-2-Isopropyl-3-oxosuccinate (R01652). Non-enzymatic.

dTDP-L-Rha biosynthesis, Glc-1P => dTDP-L-Rha (module M00793, complete in this genome)
1. D-Glucose 1-phosphate <=> dTDP-glucose. dTTP + D-Glucose 1-phosphate <=> Diphosphate + dTDP-glucose (R02328, EC 2.7.7.24). Catalysed by glucose-1-phosphate thymidylyltransferase: rfbA (N510_000659), rffH (N510_000880).
2. dTDP-glucose <=> dTDP-4-oxo-6-deoxy-D-glucose. dTDP-glucose <=> dTDP-4-oxo-6-deoxy-D-glucose + H2O (R06513, EC 4.2.1.46). Catalysed by dTDP-glucose 4,6-dehydratase: rffG (N510_000657).
3. dTDP-4-oxo-6-deoxy-D-glucose <=> dTDP-4-dehydro-beta-L-rhamnose (R06514, EC 5.1.3.13). Catalysed by dTDP-4-dehydrorhamnose 3,5-epimerase: rfbC (N510_000658).
4. dTDP-4-dehydro-beta-L-rhamnose <=> dTDP-L-rhamnose. dTDP-L-rhamnose + NADP+ <=> dTDP-4-dehydro-beta-L-rhamnose + NADPH + H+ (R02777, EC 1.1.1.133). Catalysed by dTDP-4-dehydrorhamnose reductase: strL (N510_000655).

Phosphatidylcholine (PC) biosynthesis, PE => PC (module M00091, complete in this genome)
1. Phosphatidylethanolamine <=> Phosphatidyl-N-methylethanolamine. S-Adenosyl-L-methionine + Phosphatidylethanolamine <=> S-Adenosyl-L-homocysteine + Phosphatidyl-N-methylethanolamine (R02056, EC 2.1.1.17). Catalysed by phosphatidylethanolamine/phosphatidyl-N-methylethanolamine N-methyltransferase: COQ5_1 (N510_000854).
2. Phosphatidyl-N-methylethanolamine <=> Phosphatidyl-N-dimethylethanolamine. S-Adenosyl-L-methionine + Phosphatidyl-N-methylethanolamine <=> S-Adenosyl-L-homocysteine + Phosphatidyl-N-dimethylethanolamine (R03424, EC 2.1.1.71). Catalysed by phosphatidylethanolamine/phosphatidyl-N-methylethanolamine N-methyltransferase: COQ5_1.
3. Phosphatidyl-N-dimethylethanolamine <=> Phosphatidylcholine. S-Adenosyl-L-methionine + Phosphatidyl-N-dimethylethanolamine <=> S-Adenosyl-L-homocysteine + Phosphatidylcholine (R01320, EC 2.1.1.71). Catalysed by phosphatidylethanolamine/phosphatidyl-N-methylethanolamine N-methyltransferase: COQ5_1.

Arginine biosynthesis, ornithine => arginine (module M00844, complete in this genome)
1. Carbamoyl phosphate + L-Ornithine <=> L-Citrulline. Carbamoyl phosphate + L-Ornithine <=> Orthophosphate + L-Citrulline (R01398, EC 2.1.3.3). Catalysed by ornithine carbamoyltransferase: argF (N510_001484).
2. L-Citrulline + L-Aspartate <=> N-(L-Arginino)succinate. ATP + L-Citrulline + L-Aspartate <=> AMP + Diphosphate + N-(L-Arginino)succinate (R01954, EC 6.3.4.5). Catalysed by argininosuccinate synthase: argG (N510_001490).
3. N-(L-Arginino)succinate <=> L-Arginine + Fumarate. N-(L-Arginino)succinate <=> Fumarate + L-Arginine (R01086, EC 4.3.2.1). Catalysed by argininosuccinate lyase: argH (N510_001489).

Glycogen biosynthesis, glucose-1P => glycogen/starch (module M00854, complete in this genome)
1. D-Glucose 1-phosphate <=> UDP-glucose. Reaction R00289.
2. UDP-glucose <=> Amylose. Reaction R00292.
3. From the substrate of step 1: D-Glucose 1-phosphate <=> ADP-glucose. ATP + D-Glucose 1-phosphate <=> Diphosphate + ADP-glucose (R00948, EC 2.7.7.27). Catalysed by glucose-1-phosphate adenylyltransferase: glgD (N510_002556), glgC (N510_002557).
4. ADP-glucose <=> Amylose. ADP-glucose + Amylose <=> ADP + Amylose (R02421, EC 2.4.1.21). Catalysed by starch synthase: glgA (N510_002555).
5. Amylose <=> Starch (R02110, EC 2.4.1.18). Catalysed by 1,4-alpha-glucan branching enzyme: glgB (N510_002558).

Cysteine biosynthesis, serine => cysteine (module M00021, complete in this genome)
1. L-Serine <=> O-Acetyl-L-serine. L-Serine + Acetyl-CoA <=> O-Acetyl-L-serine + CoA (R00586, EC 2.3.1.30). Catalysed by serine O-acetyltransferase: cysE (N510_001531).
2. O-Acetyl-L-serine + Hydrogen sulfide <=> L-Cysteine. O-Acetyl-L-serine + Hydrogen sulfide <=> L-Cysteine + Acetate (R00897, EC 2.5.1.47). Catalysed by cysteine synthase: cysK1 (N510_003021).

Phosphate acetyltransferase-acetate kinase pathway, acetyl-CoA => acetate (module M00579, complete in this genome)
1. Acetyl-CoA <=> Acetyl phosphate. Acetyl-CoA + Orthophosphate <=> CoA + Acetyl phosphate (R00230, EC 2.3.1.8). Catalysed by phosphate acetyltransferase: pta_1 (N510_002422).
2. Acetyl phosphate <=> Acetate. ATP + Acetate <=> ADP + Acetyl phosphate (R00315, EC 2.7.2.1). Catalysed by acetate kinase: ackA (N510_000281).

De novo purine biosynthesis, PRPP + glutamine => IMP (module M00048, partly present)
1. 5-Phospho-alpha-D-ribose 1-diphosphate + L-Glutamine <=> 5-Phosphoribosylamine. 5-Phosphoribosylamine + Diphosphate + L-Glutamate <=> L-Glutamine + 5-Phospho-alpha-D-ribose 1-diphosphate + H2O (R01072, EC 2.4.2.14). Catalysed by amidophosphoribosyltransferase: purF_1 (N510_000588), purF_2 (N510_001324).
2. 5-Phosphoribosylamine <=> 5'-Phosphoribosylglycinamide. ATP + 5-Phosphoribosylamine + Glycine <=> ADP + Orthophosphate + 5'-Phosphoribosylglycinamide (R04144, EC 6.3.4.13). Catalysed by phosphoribosylamine---glycine ligase: purD (N510_000596).
3. 5'-Phosphoribosylglycinamide <=> 5'-Phosphoribosyl-N-formylglycinamide. 10-Formyltetrahydrofolate + 5'-Phosphoribosylglycinamide <=> Tetrahydrofolate + 5'-Phosphoribosyl-N-formylglycinamide (R04325, EC 2.1.2.2). Catalysed by phosphoribosylglycinamide formyltransferase 1: purN (N510_000590).
4. 5'-Phosphoribosyl-N-formylglycinamide <=> 2-(Formamido)-N1-(5'-phosphoribosyl)acetamidine. ATP + 5'-Phosphoribosyl-N-formylglycinamide + L-Glutamine + H2O <=> ADP + Orthophosphate + 2-(Formamido)-N1-(5'-phosphoribosyl)acetamidine + L-Glutamate (R04463, EC 6.3.5.3). Catalysed by phosphoribosylformylglycinamidine synthase: purL (N510_000026).
5. 2-(Formamido)-N1-(5'-phosphoribosyl)acetamidine <=> Aminoimidazole ribotide. ATP + 2-(Formamido)-N1-(5'-phosphoribosyl)acetamidine <=> ADP + Orthophosphate + Aminoimidazole ribotide (R04208, EC 6.3.3.1). Catalysed by phosphoribosylformylglycinamidine cyclo-ligase: purM (N510_000589).
6. Aminoimidazole ribotide <=> 5-Carboxyamino-1-(5-phospho-D-ribosyl)imidazole. Reaction R07404.
7. 5-Carboxyamino-1-(5-phospho-D-ribosyl)imidazole <=> 1-(5-Phospho-D-ribosyl)-5-amino-4-imidazolecarboxylate (R07405, EC 5.4.99.18). Catalysed by 5-(carboxyamino)imidazole ribonucleotide mutase: purE (N510_000587).
8. 1-(5-Phospho-D-ribosyl)-5-amino-4-imidazolecarboxylate <=> 1-(5'-Phosphoribosyl)-5-amino-4-(N-succinocarboxamide)-imidazole. ATP + 1-(5-Phospho-D-ribosyl)-5-amino-4-imidazolecarboxylate + L-Aspartate <=> ADP + Orthophosphate + 1-(5'-Phosphoribosyl)-5-amino-4-(N-succinocarboxamide)-imidazole (R04591, EC 6.3.2.6). Catalysed by phosphoribosylaminoimidazole-succinocarboxamide synthase: purC (N510_000793).
9. 1-(5'-Phosphoribosyl)-5-amino-4-(N-succinocarboxamide)-imidazole <=> 1-(5'-Phosphoribosyl)-5-amino-4-imidazolecarboxamide. 1-(5'-Phosphoribosyl)-5-amino-4-(N-succinocarboxamide)-imidazole <=> Fumarate + 1-(5'-Phosphoribosyl)-5-amino-4-imidazolecarboxamide (R04559, EC 4.3.2.2). Catalysed by adenylosuccinate lyase: purB (N510_002956).
10. 1-(5'-Phosphoribosyl)-5-amino-4-imidazolecarboxamide <=> 1-(5'-Phosphoribosyl)-5-formamido-4-imidazolecarboxamide. 10-Formyltetrahydrofolate + 1-(5'-Phosphoribosyl)-5-amino-4-imidazolecarboxamide <=> Tetrahydrofolate + 1-(5'-Phosphoribosyl)-5-formamido-4-imidazolecarboxamide (R04560, EC 2.1.2.3). Catalysed by phosphoribosylaminoimidazolecarboxamide formyltransferase / IMP cyclohydrolase: purH (N510_000593).
11. 1-(5'-Phosphoribosyl)-5-formamido-4-imidazolecarboxamide <=> IMP. IMP + H2O <=> 1-(5'-Phosphoribosyl)-5-formamido-4-imidazolecarboxamide (R01127, EC 3.5.4.10). Catalysed by phosphoribosylaminoimidazolecarboxamide formyltransferase / IMP cyclohydrolase: purH.

Reductive pentose phosphate cycle (Calvin cycle) (module M00165, partly present)
1. CO2 + D-Ribulose 1,5-bisphosphate <=> 3-Phospho-D-glycerate. Reaction R00024.
2. 3-Phospho-D-glycerate <=> 3-Phospho-D-glyceroyl phosphate. Reaction R01512 (pgk), as in step 7 of module M00001.
3. 3-Phospho-D-glyceroyl phosphate <=> D-Glyceraldehyde 3-phosphate. Reaction R01061 (gapA), as in step 6 of module M00001.
4. D-Glyceraldehyde 3-phosphate <=> Glycerone phosphate. Reaction R01015 (tpiA), as in step 5 of module M00001.
5. D-Glyceraldehyde 3-phosphate + Glycerone phosphate <=> D-Fructose 1,6-bisphosphate. Reaction R01068 (fba), as in step 4 of module M00001.
6. D-Fructose 1,6-bisphosphate <=> D-Fructose 6-phosphate. Reaction R00762.
7. D-Fructose 6-phosphate + D-Glyceraldehyde 3-phosphate <=> D-Erythrose 4-phosphate + D-Xylulose 5-phosphate (R01067, EC 2.2.1.1). Catalysed by transketolase: aptA (N510_001547), aptB (N510_001548).
8. D-Erythrose 4-phosphate + Glycerone phosphate <=> Sedoheptulose 1,7-bisphosphate. Sedoheptulose 1,7-bisphosphate <=> Glycerone phosphate + D-Erythrose 4-phosphate (R01829, EC 4.1.2.13). Catalysed by fructose-bisphosphate aldolase, class II: fba.
9. From the product of step 7: D-Erythrose 4-phosphate + D-Fructose 6-phosphate <=> Sedoheptulose 7-phosphate + D-Glyceraldehyde 3-phosphate. Reaction R08575.
10. From the product of step 8: Sedoheptulose 1,7-bisphosphate <=> Sedoheptulose 7-phosphate. Reaction R01845.
11. Sedoheptulose 7-phosphate + D-Glyceraldehyde 3-phosphate <=> D-Ribose 5-phosphate + D-Xylulose 5-phosphate (R01641, EC 2.2.1.1). Catalysed by transketolase: aptA, aptB.
12. D-Ribose 5-phosphate <=> D-Ribulose 5-phosphate (R01056, EC 5.3.1.6). Catalysed by ribose 5-phosphate isomerase B: ywlF (N510_002405).
13. From the product of step 11: D-Xylulose 5-phosphate <=> D-Ribulose 5-phosphate. D-Ribulose 5-phosphate <=> D-Xylulose 5-phosphate (R01529, EC 5.1.3.1). Catalysed by ribulose-phosphate 3-epimerase: rpe (N510_001668).
14. D-Ribulose 5-phosphate <=> D-Ribulose 1,5-bisphosphate. Reaction R01523.

C5 isoprenoid biosynthesis, non-mevalonate pathway (module M00096, partly present)
1. D-Glyceraldehyde 3-phosphate + Pyruvate <=> 1-Deoxy-D-xylulose 5-phosphate. Pyruvate + D-Glyceraldehyde 3-phosphate <=> 1-Deoxy-D-xylulose 5-phosphate + CO2 (R05636, EC 2.2.1.7). Catalysed by 1-deoxy-D-xylulose-5-phosphate synthase: dxs (N510_000333).
2. 1-Deoxy-D-xylulose 5-phosphate <=> 2-C-Methyl-D-erythritol 4-phosphate. 2-C-Methyl-D-erythritol 4-phosphate + NADP+ <=> 1-Deoxy-D-xylulose 5-phosphate + NADPH + H+ (R05688, EC 1.1.1.267). Catalysed by 1-deoxy-D-xylulose-5-phosphate reductoisomerase: dxr (N510_000637).
3. 2-C-Methyl-D-erythritol 4-phosphate <=> 4-(Cytidine 5'-diphospho)-2-C-methyl-D-erythritol. 2-C-Methyl-D-erythritol 4-phosphate + CTP <=> 4-(Cytidine 5'-diphospho)-2-C-methyl-D-erythritol + Diphosphate (R05633, EC 2.7.7.60). Catalysed by 2-C-methyl-D-erythritol 4-phosphate cytidylyltransferase: ispD (N510_000498).
4. 4-(Cytidine 5'-diphospho)-2-C-methyl-D-erythritol <=> 2-Phospho-4-(cytidine 5'-diphospho)-2-C-methyl-D-erythritol. 4-(Cytidine 5'-diphospho)-2-C-methyl-D-erythritol + ATP <=> 2-Phospho-4-(cytidine 5'-diphospho)-2-C-methyl-D-erythritol + ADP (R05634, EC 2.7.1.148). Catalysed by 4-diphosphocytidyl-2-C-methyl-D-erythritol kinase: ispE (N510_002939).
